AGORA2 Streptococcus pneumoniae GA08825: Plant polysaccharide degradation
Organism: Streptococcus pneumoniae GA08825
8 reactions and 1 gene.

- H2O + Melibiose => D-Galactose + D-glucose in the cytosol. a-galactosidase (melibiose) (EC 3.2.1.22), encoded by CN82_RS11605. MetaNetX MNXR93706.
- H2O + Stachyose <=> D-Galactose + Raffinose in the cytosol. a-galactosidase (stachyose) (EC 3.2.1.22), encoded by CN82_RS11605. MetaNetX MNXR35877.
- H2O + Raffinose => D-Galactose + Sucrose in the cytosol. Raffinose galactohydrolase (EC 3.2.1.22), encoded by CN82_RS11605. MetaNetX MNXR32322.
- H2O + Sucrose => D-Fructose + D-glucose in the cytosol. sucrose hydrolyzing enzyme (EC 3.2.1.26), no gene assigned. MetaNetX MNXR93687.
- 29 H2O + Chicory inulin => 29 D-Fructose + D-glucose in the cytosol. Inulin degradation by beta-2->1-fructanase, no gene assigned.
- 2 H2O + Kestose (2 fru, 1 glc inulin-type fructo-oligosaccharide) => 2 D-Fructose + D-glucose in the extracellular space. Beta-2-1 fructan degradation, extracellular (EC 3.2.1.65), no gene assigned.
- 4 H2O + Kestopentaose (4 fru, 1 glc inulin-type fructo-oligosaccharide) => 4 D-Fructose + D-glucose in the extracellular space. Beta-2-1 fructan degradation, extracellular (EC 3.2.1.65), no gene assigned.
- 3 H2O + Kestotetraose (3 fru, 1 glc inulin-type fructo-oligosaccharide) => 3 D-Fructose + D-glucose in the extracellular space. Beta-2-1 fructan degradation, extracellular (EC 3.2.1.65), no gene assigned.